Pathway: Pyrimidine metabolism - Shewanella baltica OS223
KEGG pathway sbp00240
Organism: Shewanella baltica OS223 (Prokaryotes > Bacteria > other Gammaproteobacteria > Shewanella)
Derived from the reference map by orthology, which does not show that the pathway is active here.
Class: Metabolism > Nucleotide metabolism

Pyrimidine deoxyribonucleotide biosynthesis, UDP => dTTP (module M00938, complete in this genome)
1. UDP => dUDP. dUDP + Thioredoxin disulfide + H2O <=> Thioredoxin + UDP (R02018, EC 1.17.4.1). Catalysed by ribonucleoside-diphosphate reductase alpha chain: Sbal223_2055; ribonucleoside-diphosphate reductase beta chain: Sbal223_2054.
2. dUDP <=> dUTP. ATP + dUDP <=> ADP + dUTP (R02331, EC 2.7.4.6). Catalysed by nucleoside-diphosphate kinase: Sbal223_1970.
3. dUTP => dUMP. dUTP + H2O <=> dUMP + Diphosphate (R02100, EC 3.6.1.23). Catalysed by dUTP diphosphatase: Sbal223_0400.
4. dUMP => dTMP. dUMP + 5,10-Methylenetetrahydrofolate <=> Dihydrofolate + dTMP (R02101, EC 2.1.1.45). Catalysed by thymidylate synthase: Sbal223_3125.
5. dTMP => dTDP. ATP + dTMP <=> ADP + dTDP (R02094, EC 2.7.4.9). Catalysed by dTMP kinase: Sbal223_1892.
6. dTDP <=> dTTP. ATP + dTDP <=> ADP + dTTP (R02093, EC 2.7.4.6). Catalysed by nucleoside-diphosphate kinase: Sbal223_1970.

Pyrimidine ribonucleotide biosynthesis, UMP => UDP/UTP,CDP/CTP (module M00052, complete in this genome)
1. UMP <=> UDP. ATP + UMP <=> ADP + UDP (R00158, EC 2.7.4.22). Catalysed by uridylate kinase: Sbal223_2900.
2. UDP <=> UTP. ATP + UDP <=> ADP + UTP (R00156, EC 2.7.4.6). Catalysed by nucleoside-diphosphate kinase: Sbal223_1970.
3. UTP => CTP. ATP + UTP + Ammonia <=> ADP + Orthophosphate + CTP (R00571, EC 6.3.4.2). Catalysed by CTP synthase: Sbal223_1236. Alternatively: ATP + UTP + L-Glutamine + H2O <=> ADP + Orthophosphate + CTP + L-Glutamate (R00573, EC 6.3.4.2). Catalysed by CTP synthase: Sbal223_1236.
4. CTP <=> CDP. ATP + CDP <=> ADP + CTP (R00570, EC 2.7.4.6). Catalysed by nucleoside-diphosphate kinase: Sbal223_1970.

Deoxyribonucleotide biosynthesis, ADP/GDP/CDP/UDP => dATP/dGTP/dCTP/dUTP (module M00053, complete in this genome)
1. ADP => dADP. dADP + Thioredoxin disulfide + H2O <=> Thioredoxin + ADP (R02017, EC 1.17.4.1). Catalysed by ribonucleoside-diphosphate reductase alpha chain: Sbal223_2055; ribonucleoside-diphosphate reductase beta chain: Sbal223_2054.
2. dADP => dATP. ATP + dADP <=> ADP + dATP (R01137, EC 2.7.4.6). Catalysed by nucleoside-diphosphate kinase: Sbal223_1970.
3. New starting compound: GDP => dGDP. dGDP + Thioredoxin disulfide + H2O <=> GDP + Thioredoxin (R02019, EC 1.17.4.1). Catalysed by ribonucleoside-diphosphate reductase alpha chain: Sbal223_2055; ribonucleoside-diphosphate reductase beta chain: Sbal223_2054.
4. dGDP => dGTP. ATP + dGDP <=> ADP + dGTP (R01857, EC 2.7.4.6). Catalysed by nucleoside-diphosphate kinase: Sbal223_1970.
5. New starting compound: CDP => dCDP. dCDP + Thioredoxin disulfide + H2O <=> Thioredoxin + CDP (R02024, EC 1.17.4.1). Catalysed by ribonucleoside-diphosphate reductase alpha chain: Sbal223_2055; ribonucleoside-diphosphate reductase beta chain: Sbal223_2054.
6. dCDP <=> dCTP. ATP + dCDP <=> ADP + dCTP (R02326, EC 2.7.4.6). Catalysed by nucleoside-diphosphate kinase: Sbal223_1970.
7. New starting compound: UDP => dUDP. Reaction R02018 (Sbal223_2055, Sbal223_2054), as in step 1 of module M00938.
8. dUDP <=> dUTP. Reaction R02331 (Sbal223_1970), as in step 2 of module M00938.

De novo pyrimidine biosynthesis, glutamine (+ PRPP) => UMP (module M00051, partly present)
1. L-Glutamine => Carbamoyl phosphate. 2 ATP + L-Glutamine + HCO3- + H2O <=> 2 ADP + Orthophosphate + L-Glutamate + Carbamoyl phosphate (R00575, EC 6.3.5.5). Catalysed by carbamoyl-phosphate synthase large subunit: Sbal223_1052; carbamoyl-phosphate synthase small subunit: Sbal223_1051.
2. Carbamoyl phosphate => N-Carbamoyl-L-aspartate. Carbamoyl phosphate + L-Aspartate <=> Orthophosphate + N-Carbamoyl-L-aspartate (R01397, EC 2.1.3.2). Catalysed by aspartate carbamoyltransferase catalytic subunit: Sbal223_3152.
3. N-Carbamoyl-L-aspartate <=> (S)-Dihydroorotate. (S)-Dihydroorotate + H2O <=> N-Carbamoyl-L-aspartate (R01993, EC 3.5.2.3). Catalysed by dihydroorotase: Sbal223_1016.
4. (S)-Dihydroorotate <=> Orotate. (S)-Dihydroorotate + Quinone <=> Orotate + Hydroquinone (R01868, EC 1.3.5.2). Catalysed by dihydroorotate dehydrogenase: Sbal223_1912.
5. Orotate + 5-Phospho-alpha-D-ribose 1-diphosphate <=> Orotidine 5'-phosphate. Orotidine 5'-phosphate + Diphosphate <=> Orotate + 5-Phospho-alpha-D-ribose 1-diphosphate (R01870, EC 2.4.2.10). Catalysed by orotate phosphoribosyltransferase: Sbal223_0396.
6. Orotidine 5'-phosphate => UMP. Orotidine 5'-phosphate <=> UMP + CO2 (R00965, EC 4.1.1.23). Catalysed by orotidine-5'-phosphate decarboxylase: Sbal223_2070.

Further reactions
Uracil => UMP. UMP + Diphosphate <=> Uracil + 5-Phospho-alpha-D-ribose 1-diphosphate (R00966, EC 2.4.2.9). Catalysed by uracil phosphoribosyltransferase: Sbal223_2548.
UMP => Uridine. UMP + H2O <=> Uridine + Orthophosphate (R00963, EC 3.1.3.5, 3.1.3.-). Catalysed by 5'-nucleotidase: Sbal223_1368; 5'-nucleotidase: Sbal223_2551; 5'/3'-nucleotidase: Sbal223_1242; pyrimidine 5'-nucleotidase: Sbal223_0372; 5'-nucleotidase / UDP-sugar diphosphatase: Sbal223_1760.
Uridine => UMP. ATP + Uridine <=> ADP + UMP (R00964, EC 2.7.1.48). Catalysed by uridine kinase: Sbal223_1888.
UMP => Uracil. UMP + H2O <=> Uracil + D-Ribose 5-phosphate (R12955, EC 3.2.2.10). Catalysed by pyrimidine/purine-5'-nucleotide nucleosidase: Sbal223_2987.
Uridine => UMP. UTP + Uridine <=> UDP + UMP (R00967). Catalysed by uridine kinase: Sbal223_1888.
Uridine => UMP. GTP + Uridine <=> GDP + UMP (R00968, EC 2.7.1.48). Catalysed by uridine kinase: Sbal223_1888.
Uridine => UMP. ITP + Uridine <=> IDP + UMP (R00970). Catalysed by uridine kinase: Sbal223_1888.
Uridine => Uracil. Uridine + H2O <=> Uracil + D-Ribose (R01080, EC 3.2.2.3, 3.2.2.8). Catalysed by pyrimidine-specific ribonucleoside hydrolase: Sbal223_3579.
Uridine <=> Uracil. Uridine + Orthophosphate <=> Uracil + alpha-D-Ribose 1-phosphate (R01876, EC 2.4.2.2, 2.4.2.3). Catalysed by uridine phosphorylase: Sbal223_0550, Sbal223_0491; purine/pyrimidine-nucleoside phosphorylase: Sbal223_0269.
Uridine => UMP. dGTP + Uridine <=> dGDP + UMP (R01880). Catalysed by uridine kinase: Sbal223_1888.
Uridine => UMP. dTTP + Uridine <=> dTDP + UMP (R02097). Catalysed by uridine kinase: Sbal223_1888.
Uridine => UMP. dCTP + Uridine <=> dCDP + UMP (R02327). Catalysed by uridine kinase: Sbal223_1888.
Uridine => UMP. dUTP + Uridine <=> dUDP + UMP (R02332). Catalysed by uridine kinase: Sbal223_1888.
dUMP => dUDP. ATP + dUMP <=> ADP + dUDP (R02098, EC 2.7.4.9). Catalysed by dTMP kinase: Sbal223_1892.
dUMP => Deoxyuridine. dUMP + H2O <=> Deoxyuridine + Orthophosphate (R02102, EC 3.1.3.5, 3.1.3.89, 3.1.3.-). Catalysed by 5'-nucleotidase: Sbal223_1368; 5'-nucleotidase: Sbal223_2551; 5'/3'-nucleotidase: Sbal223_1242; 5'-deoxynucleotidase: Sbal223_2249; pyrimidine 5'-nucleotidase: Sbal223_0372; 5'-nucleotidase / UDP-sugar diphosphatase: Sbal223_1760.
Deoxyuridine => dUMP. ATP + Deoxyuridine <=> ADP + dUMP (R02099, EC 2.7.1.21). Catalysed by thymidine kinase: Sbal223_1516.
Deoxyuridine <=> Uracil. Deoxyuridine + Orthophosphate <=> Uracil + 2-Deoxy-D-ribose 1-phosphate (R02484, EC 2.4.2.3, 2.4.2.4). Catalysed by uridine phosphorylase: Sbal223_0550, Sbal223_0491; thymidine phosphorylase: Sbal223_1141.
dTMP => Thymidine. dTMP + H2O <=> Thymidine + Orthophosphate (R01569, EC 3.1.3.5, 3.1.3.89, 3.1.3.-). Catalysed by 5'-nucleotidase: Sbal223_1368; 5'-nucleotidase: Sbal223_2551; 5'/3'-nucleotidase: Sbal223_1242; 5'-deoxynucleotidase: Sbal223_2249; pyrimidine 5'-nucleotidase: Sbal223_0372; 5'-nucleotidase / UDP-sugar diphosphatase: Sbal223_1760.
Thymidine => dTMP. ATP + Thymidine <=> ADP + dTMP (R01567, EC 2.7.1.21). Catalysed by thymidine kinase: Sbal223_1516.
dTMP => Thymine. dTMP + H2O <=> Thymine + 2-Deoxy-D-ribose 1-phosphate (R12956, EC 3.2.2.10). Catalysed by pyrimidine/purine-5'-nucleotide nucleosidase: Sbal223_2987.
Thymidine <=> Thymine + 2-Deoxy-D-ribose 1-phosphate. Thymidine + Orthophosphate <=> Thymine + 2-Deoxy-D-ribose 1-phosphate (R01570, EC 2.4.2.2, 2.4.2.4). Catalysed by thymidine phosphorylase: Sbal223_1141; purine/pyrimidine-nucleoside phosphorylase: Sbal223_0269.
dTTP => dTMP. dTTP + H2O <=> dTMP + Diphosphate (R11323, EC 3.6.1.9, 3.6.1.-). Catalysed by nucleoside triphosphate diphosphatase: Sbal223_1235; nucleoside triphosphate pyrophosphatase: Sbal223_0525.
UTP => UMP. UTP + H2O <=> UMP + Diphosphate (R00662, EC 3.6.1.9, 3.6.1.-). Catalysed by nucleoside triphosphate diphosphatase: Sbal223_1235; nucleoside triphosphate pyrophosphatase: Sbal223_0525; UTP pyrophosphatase: Sbal223_2700.
UTP => dUTP. UTP + Formate <=> dUTP + CO2 + H2O (R11635, EC 1.1.98.6). Catalysed by ribonucleoside-triphosphate reductase (formate): Sbal223_2693.
CTP => CMP. CTP + H2O <=> CMP + Diphosphate (R00515, EC 3.6.1.9, 3.6.1.-). Catalysed by nucleoside triphosphate diphosphatase: Sbal223_1235; nucleoside triphosphate pyrophosphatase: Sbal223_0525.
CMP => Cytosine. CMP + H2O <=> Cytosine + D-Ribose 5-phosphate (R00510, EC 3.2.2.10). Catalysed by pyrimidine/purine-5'-nucleotide nucleosidase: Sbal223_2987.
Cytosine => Uracil. Cytosine + H2O <=> Uracil + Ammonia (R00974, EC 3.5.4.1). Catalysed by cytosine/creatinine deaminase: Sbal223_1290.
Cytosine <=> Cytidine. Cytidine + Orthophosphate <=> Cytosine + alpha-D-Ribose 1-phosphate (R02296, EC 2.4.2.2). Catalysed by purine/pyrimidine-nucleoside phosphorylase: Sbal223_0269.
Cytidine => CMP. ATP + Cytidine <=> ADP + CMP (R00513, EC 2.7.1.48). Catalysed by uridine kinase: Sbal223_1888.
CMP => Cytidine. CMP + H2O <=> Cytidine + Orthophosphate (R00511, EC 3.1.3.5, 3.1.3.-). Catalysed by 5'-nucleotidase: Sbal223_1368; 5'-nucleotidase: Sbal223_2551; 5'/3'-nucleotidase: Sbal223_1242; pyrimidine 5'-nucleotidase: Sbal223_0372; 5'-nucleotidase / UDP-sugar diphosphatase: Sbal223_1760.
Cytidine => CMP. UTP + Cytidine <=> UDP + CMP (R00516). Catalysed by uridine kinase: Sbal223_1888.
CMP <=> CDP. ATP + CMP <=> ADP + CDP (R00512, EC 2.7.4.25). Catalysed by CMP/dCMP kinase: Sbal223_2065.
dCMP => Deoxycytidine. dCMP + H2O <=> Deoxycytidine + Orthophosphate (R01664, EC 3.1.3.5, 3.1.3.89, 3.1.3.-). Catalysed by 5'-nucleotidase: Sbal223_1368; 5'-nucleotidase: Sbal223_2551; 5'/3'-nucleotidase: Sbal223_1242; 5'-deoxynucleotidase: Sbal223_2249; pyrimidine 5'-nucleotidase: Sbal223_0372; 5'-nucleotidase / UDP-sugar diphosphatase: Sbal223_1760.
dCMP <=> dCDP. ATP + dCMP <=> ADP + dCDP (R01665, EC 2.7.4.25). Catalysed by CMP/dCMP kinase: Sbal223_2065.
2'-Deoxy-5-hydroxymethylcytidine-5'-diphosphate => 2'-Deoxy-5-hydroxymethylcytidine-5'-triphosphate. 2'-Deoxy-5-hydroxymethylcytidine-5'-diphosphate + ATP <=> 2'-Deoxy-5-hydroxymethylcytidine-5'-triphosphate + ADP (R00139, EC 2.7.4.6). Catalysed by nucleoside-diphosphate kinase: Sbal223_1970.
Deoxycytidine => Deoxyuridine. Deoxycytidine + H2O <=> Deoxyuridine + Ammonia (R02485, EC 3.5.4.5). Catalysed by cytidine deaminase: Sbal223_2663.
dCTP => dUTP. dCTP + H2O <=> dUTP + Ammonia (R02325, EC 3.5.4.13). Catalysed by dCTP deaminase: Sbal223_1889.
Cytidine => CMP. GTP + Cytidine <=> GDP + CMP (R00517, EC 2.7.1.48). Catalysed by uridine kinase: Sbal223_1888.
Cytidine => CMP. dATP + Cytidine <=> dADP + CMP (R01548). Catalysed by uridine kinase: Sbal223_1888.
Cytidine => Uridine. Cytidine + H2O <=> Uridine + Ammonia (R01878, EC 3.5.4.5). Catalysed by cytidine deaminase: Sbal223_2663.
Cytidine => CMP. dGTP + Cytidine <=> dGDP + CMP (R02091). Catalysed by uridine kinase: Sbal223_1888.
Cytidine => Cytosine. Cytidine + H2O <=> Cytosine + D-Ribose (R02137, EC 3.2.2.8). Catalysed by pyrimidine-specific ribonucleoside hydrolase: Sbal223_3579.
Cytidine => CMP. dCTP + Cytidine <=> dCDP + CMP (R02371). Catalysed by uridine kinase: Sbal223_1888.
Cytidine => CMP. dUTP + Cytidine <=> dUDP + CMP (R02372). Catalysed by uridine kinase: Sbal223_1888.
CTP => dCTP. CTP + Formate <=> dCTP + CO2 + H2O (R11636, EC 1.1.98.6). Catalysed by ribonucleoside-triphosphate reductase (formate): Sbal223_2693.
5-Methylcytosine => Thymine. 5-Methylcytosine + H2O <=> Thymine + Ammonia (R01411, EC 3.5.4.1). Catalysed by cytosine/creatinine deaminase: Sbal223_1290.
2',3'-Cyclic UMP => 3'-UMP. 2',3'-Cyclic UMP + H2O <=> 3'-UMP (R03538, EC 3.1.4.16). Catalysed by 2',3'-cyclic-nucleotide 2'-phosphodiesterase / 3'-nucleotidase: Sbal223_1719.
3'-UMP => Uridine. 3'-UMP + H2O <=> Uridine + Orthophosphate (R01877, EC 3.1.3.6). Catalysed by 2',3'-cyclic-nucleotide 2'-phosphodiesterase / 3'-nucleotidase: Sbal223_1719; 5'/3'-nucleotidase: Sbal223_1242.
2',3'-Cyclic CMP => 3'-CMP. 2',3'-Cyclic CMP + H2O <=> 3'-CMP (R03929, EC 3.1.4.16). Catalysed by 2',3'-cyclic-nucleotide 2'-phosphodiesterase / 3'-nucleotidase: Sbal223_1719.
3'-CMP => Cytidine. 3'-CMP + H2O <=> Cytidine + Orthophosphate (R02370, EC 3.1.3.6). Catalysed by 2',3'-cyclic-nucleotide 2'-phosphodiesterase / 3'-nucleotidase: Sbal223_1719; 5'/3'-nucleotidase: Sbal223_1242.

Modules complete in this genome
Pyrimidine ribonucleotide biosynthesis, UMP => UDP/UTP,CDP/CTP (M00052)
Deoxyribonucleotide biosynthesis, ADP/GDP/CDP/UDP => dATP/dGTP/dCTP/dUTP (M00053)
Pyrimidine deoxyribonucleotide biosynthesis, UDP => dTTP (M00938)
